C_perfringens_C36 (behzadk/ParaGEM): Alternate Carbon Metabolism
Organism: an organism or community that the file does not name
63 reactions and 57 genes.
The model file names no subsystems; reactions are grouped by the subsystem or pathway that their identifiers have in BiGG, VMH, KEGG or MetaCyc, so a group may be only a fragment of its pathway.

- N-Acetylneuraminate -> N-Acetyl-D-mannosamine + Pyruvate in the cytosol. N-Acetylneuraminate lyase (EC 4.1.3.3), encoded by DSM11782_01111.
- N-Acetyl-D-mannosamine + ATP -> N-Acetyl-D-mannosamine 6-phosphate + ADP + H+ in the cytosol. N-acetyl-D-mannosamine kinase (EC 2.7.1.60), encoded by DSM11782_02442.
- N-Acetyl-D-mannosamine 6-phosphate <-> N-Acetyl-D-glucosamine 6-phosphate in the cytosol. N-acetylmannosamine 6-phosphate epimerase (EC 5.1.3.9), encoded by DSM11782_01112.
- N-Acetyl-D-glucosamine 6-phosphate + H2O -> Acetate + D-Glucosamine 6-phosphate in the cytosol. N-acetylglucosamine-6-phosphate deacetylase (EC 3.5.1.25), encoded by DSM11782_02214.
- D-Glucosamine 6-phosphate + H2O -> D-Fructose 6-phosphate + Ammonium in the cytosol. Glucosamine-6-phosphate deaminase (EC 3.5.99.6), encoded by DSM11782_00645 or DSM11782_01570.
- D-Fructose 6-phosphate + H2O -> D-Fructose + Phosphate in the cytosol. D-fructose 6-phosphate phosphatase, encoded by DSM11782_00235 or DSM11782_01766.
- ATP + D-Fructose -> ADP + D-Fructose 6-phosphate + H+ in the cytosol. Hexokinase (D-fructose:ATP) (EC 2.7.1.4), encoded by DSM11782_01401.
- D-Mannose 6-phosphate <-> D-Fructose 6-phosphate in the cytosol. Mannose-6-phosphate isomerase (EC 5.3.1.8), encoded by DSM11782_00076.
- Methanol + NAD+ <-> Formaldehyde + H+ + NADH in the cytosol. Alcohol dehydrogenase (methanol) (EC 1.1.1.244), encoded by DSM11782_00220.
- D-Glyceraldehyde + H+ + NADH <-> Glycerol + NAD+ in the cytosol. Alcohol dehydrogenase (glycerol) (EC 1.1.1.72), encoded by DSM11782_02793.
- Glycerol + NAD+ -> Dihydroxyacetone + H+ + NADH in the cytosol. Glycerol dehydrogenase (EC 1.1.1.6), encoded by DSM11782_01136.
- ATP + Glycerol -> ADP + Glycerol 3-phosphate + H+ in the cytosol. Glycerol kinase (EC 2.7.1.30), encoded by DSM11782_01792.
- Glycerol 3-phosphate + NADP+ <-> Dihydroxyacetone phosphate + H+ + NADPH in the cytosol. Glycerol-3-phosphate dehydrogenase (NADP) (EC 1.1.1.94), encoded by DSM11782_02245.
- D-Tagatose 1,6-biphosphate <-> Dihydroxyacetone phosphate + Glyceraldehyde 3-phosphate in the cytosol. Tagatose-bisphosphate aldolase (EC 4.1.2.40), no gene assigned.
- Glycerol 3-phosphate + H2O -> Glycerol + Phosphate in the cytosol. Glycerol-3-phosphatase (EC 3.1.3.21), encoded by DSM11782_00235 or DSM11782_01766.
- NAD+ + Butanol <-> Butanal + H+ + NADH in the cytosol. Alcohol dehydrogenase (butanol) (EC 1.1.1, 1.1.1.-), encoded by DSM11782_00220 or DSM11782_02793.
- D Arabinose <-> D-Ribulose in the cytosol. L-fucose isomerase (EC 5.3.1.3), encoded by DSM11782_00043.
- L-Arginine + H2O -> L-Citrulline + Ammonium in the cytosol. Arginine deiminase (EC 3.5.3.6), encoded by DSM11782_01129.
- H2O + 6pgg c -> D-Glucose 6-phosphate + D-Glucose in the cytosol. 6-phospho-beta-glucosidase, encoded by DSM11782_00919.
- D-Glucose 1-phosphate <-> D-Glucose 6-phosphate in the cytosol. Phosphoglucomutase (EC 5.4.2.5), encoded by DSM11782_02611.
- D-Glucose 6-phosphate + UDPglucose -> H+ + Alpha,alpha'-Trehalose 6-phosphate + UDP in the cytosol. Alpha,alpha-trehalose-phosphate synthase (UDP-forming) (EC 2.4.1.15), no gene assigned.
- H2O + Alpha,alpha'-Trehalose 6-phosphate -> D-Glucose 6-phosphate + D-Glucose in the cytosol. Trehalose-6-phosphate hydrolase (EC 3.2.1.93), encoded by DSM11782_00023.
- H2O + Cyclic diguanosine monophosphate -> H+ + 5-Phosphoguanylyl(3->5)guanosine in the cytosol. 3,5-cyclic-nucleotide phosphodiesterase, encoded by DSM11782_00526 or DSM11782_01747 or DSM11782_02304 or DSM11782_02392 or DSM11782_02439 or DSM11782_02807 or DSM11782_02939.
- Cytidine + H2O -> Cytosine + D-Ribose in the cytosol. Cytidine hydrolase (EC 3.2.2.8), encoded by DSM11782_00148.
- ATP + D-Ribose -> ADP + H+ + Alpha-D-Ribose 5-phosphate in the cytosol. Ribokinase (EC 2.7.1.15), encoded by DSM11782_00344.
- Alpha-D-Ribose 1-phosphate <-> Alpha-D-Ribose 5-phosphate in the cytosol. Phosphopentomutase (EC 5.4.2, 5.4.2.2, 5.4.2.7), encoded by DSM11782_01022.
- H2O + Alpha-D-Ribose 5-phosphate -> Phosphate + D-Ribose in the cytosol. Ribose 5-phosphate phosphatase, encoded by DSM11782_00235 or DSM11782_01766.
- ATP + Deoxyribose -> 2-Deoxy-D-ribose 5-phosphate + ADP + H+ in the cytosol. Deoxyribokinase (EC 2.7.1.15), encoded by DSM11782_00344.
- 2-Deoxy-D-ribose 5-phosphate -> Acetaldehyde + Glyceraldehyde 3-phosphate in the cytosol. Deoxyribose-phosphate aldolase (EC 4.1.2.4), encoded by DSM11782_00098.
- Acetaldehyde + H2O + NAD+ -> Acetate + 2 H+ + NADH in the cytosol. Aldehyde dehydrogenase (acetaldehyde, NAD) (EC 1.2.1.5), encoded by DSM11782_00920 or DSM11782_01566.
- 2-Deoxy-D-ribose 1-phosphate <-> 2-Deoxy-D-ribose 5-phosphate in the cytosol. Phosphopentomutase 2 (deoxyribose) (EC 5.4.2.7), encoded by DSM11782_01022.
- H2O + Sucrose 6-phosphate -> D-Fructose + D-Glucose 6-phosphate in the cytosol. Beta-fructofuranosidase (EC 3.2.1.26), encoded by DSM11782_00580 or DSM11782_01400.
- ATP + D-Fructose 1-phosphate -> ADP + D-Fructose 1,6-bisphosphate + H+ in the cytosol. Fructose-1-phosphate kinase (EC 2.7.1.56), encoded by DSM11782_01396.
- H2O + Melibiose -> D-Galactose + D-Glucose in the cytosol. A-galactosidase (melibiose) (EC 3.2.1.22), encoded by DSM11782_00248 or DSM11782_00330.
- ATP + D-Galactose <-> ADP + Alpha-D-Galactose 1-phosphate + H+ in the cytosol. Galactokinase (EC 2.7.1.6), encoded by DSM11782_02645.
- Myo-Inositol + NADP+ <-> H+ + NADPH + 2-Inosose in the cytosol. Ketoinositol reductase, encoded by DSM11782_00883 or DSM11782_01436.
- H2O + Lactose -> D-Galactose + D-Glucose in the cytosol. B-galactosidase (EC 3.2.1.23), encoded by DSM11782_00201 or DSM11782_01130.
- H+ + L-Lactaldehyde + NADH <-> (S)-Propane-1,2-diol + NAD+ in the cytosol. Lacaldehyde reductase (S-propane-1,2-diol forming) (EC 1.1.1.77), encoded by DSM11782_00888 or DSM11782_00920.
- 2-Oxobutanoate + CoA -> Formate + Propanoyl-CoA in the cytosol. 2-Oxobutanoate formate lyase (EC 2.3.1.54), encoded by DSM11782_00041 and DSM11782_00042.
- Phosphate + Propanoyl-CoA -> CoA + Propanoyl phosphate in the cytosol. Phosphate acetyltransferase (EC 2.3.1.8), encoded by DSM11782_00438.
- ADP + Propanoyl phosphate <-> ATP + Propionate (n-C3:0) in the cytosol. Propionate kinase (EC 2.7.2.15), encoded by DSM11782_00437.
- ATP + CoA + Propionate (n-C3:0) -> ADP + Phosphate + Propanoyl-CoA in the cytosol. Acetate-CoA ligase (ADP-forming) (EC 6.2.1.13), no gene assigned.
- ATP + D-Tagatose 6-phosphate -> ADP + H+ + D-Tagatose 1,6-biphosphate in the cytosol. Phosphofructokinase (EC 2.7.1.56), encoded by DSM11782_01493.
- 2-Phosphoglycolate + H2O -> Glycolate + Phosphate in the cytosol. Phosphoglycolate phosphatase (EC 3.1.3.18), encoded by DSM11782_00177 or DSM11782_02129.
- Glycolate + Ubiquinone-8 -> Glyoxylate + Ubiquinol-8 in the cytosol. Glycolate oxidase, no gene assigned.
- 2-Demethylmenaquinone 8 + Glycolate -> 2-Demethylmenaquinol 8 + Glyoxylate in the cytosol. Glycolate oxidase, no gene assigned.
- D-Mannose 1-phosphate <-> D-Mannose 6-phosphate in the cytosol. Phosphomannomutase (EC 5.4.2.8), encoded by DSM11782_00258 or DSM11782_00494.
- H2O + D-Mannose 6-phosphate -> D-Mannose + Phosphate in the cytosol. Mannose 6-phosphate phosphatase, encoded by DSM11782_00235 or DSM11782_01766.
- ATP + D-Mannose -> ADP + H+ + D-Mannose 6-phosphate in the cytosol. Hexokinase (D-mannose:ATP) (EC 2.7.1.7), no gene assigned.
- H2O + Sucrose -> D-Fructose + D-Glucose in the cytosol. Sucrose hydrolyzing enzyme (EC 3.2.1.48), encoded by DSM11782_00580 or DSM11782_01400.
- UDPglucose <-> UDPgalactose in the cytosol. UDPglucose 4-epimerase (EC 5.1.3.2), encoded by DSM11782_00894 or DSM11782_02142.
- H2O + Uridine -> D-Ribose + Uracil in the cytosol. Uridine hydrolase (EC 3.2.2.3), encoded by DSM11782_00148.
- 4-Methyl-2-oxopentanoate + CoA + Ferredoxin (oxidized form 4:2) <-> CO2 + H+ + Isovaleryl-CoA + Ferredoxin (reduced form 4:2) in the cytosol. 4-methyl-2-oxopentaoate dehydrogenase (ferredoxin), no gene assigned.
- (S)-3-Methyl-2-oxopentanoate + CoA + Ferredoxin (oxidized form 4:2) <-> CO2 + H+ + 2-Methylbutanoyl-CoA + Ferredoxin (reduced form 4:2) in the cytosol. 3-methyl-2-oxopentanoate dehydrogenase (ferredoxin), no gene assigned.
- Maltose + Maltotriose -> D-Glucose + Maltotetraose in the cytosol. Amylomaltase (maltotriose) (EC 2.4.1.25), encoded by DSM11782_01667.
- Maltose + Maltotetraose -> D-Glucose + Maltopentaose in the cytosol. Amylomaltase (maltotetraose) (EC 2.4.1.25), encoded by DSM11782_01667.
- Maltose + Maltopentaose -> D-Glucose + Maltohexaose in the cytosol. Amylomaltase (maltopentaose) (EC 2.4.1.25), encoded by DSM11782_01667.
- Maltose + Maltohexaose -> D-Glucose + Maltoheptaose in the cytosol. Amylomaltase (maltohexaose) (EC 2.4.1.25), encoded by DSM11782_01667.
- H2O + Maltoheptaose -> D-Glucose + Maltohexaose in the cytosol. Maltodextrin glucosidase (maltoheptaose) (EC 3.2.1.20), encoded by DSM11782_00330 or DSM11782_01360.
- H2O + Maltohexaose -> D-Glucose + Maltopentaose in the cytosol. Maltodextrin glucosidase (maltohexaose) (EC 3.2.1.20), encoded by DSM11782_00330 or DSM11782_01360.
- H2O + Maltopentaose -> D-Glucose + Maltotetraose in the cytosol. Maltodextrin glucosidase (maltopentaose) (EC 3.2.1.74), encoded by DSM11782_00330 or DSM11782_01360.
- H2O + Maltotetraose -> D-Glucose + Maltotriose in the cytosol. Maltodextrin glucosidase (maltotetraose), encoded by DSM11782_00330 or DSM11782_01360.
- H2O + Maltotriose -> D-Glucose + Maltose in the cytosol. Maltodextrin glucosidase (maltotriose) (EC 3.2.1.20), encoded by DSM11782_00330 or DSM11782_01360.